MAGs_co_7478 (ParkinsonLab/ChickenGIT_modeling): glucosylglycerol biosynthesis
Organism: an organism or community that the file does not name
6 reactions and 1 gene.

reaction | equation | compartment | EC | gene rule | PMID
ATP:alpha-D-glucose-1-phosphate adenylyltransferase | ATP + Glucose-1-phosphate ⇌ PPi + ADPglucose | cytosol | 2.7.7.27 | - | -
alpha-D-Glucose 1-phosphate 1,6-phosphomutase | Glucose-1-phosphate ⇌ D-glucose-6-phosphate | cytosol | 5.4.2.2, 2.7.5.1 | MAGs_co_7478_fna15_1874_3337 | -
D-Ribose 1,5-phosphomutase | Ribose 1-phosphate ⇌ ribose-5-phosphate | cytosol | 5.4.2.2, 2.7.5.1 | MAGs_co_7478_fna15_1874_3337 | -
alpha-D-Hexose 1-phosphate 1,6-phosphomutase | alpha-D-Hexose 1-phosphate ⇌ alpha-D-Hexose 6-phosphate | cytosol | 5.4.2.2, 2.7.5.1 | MAGs_co_7478_fna15_1874_3337 | -
alpha-D-glucose 1,6-phosphomutase | Glucose-1-phosphate ⇌ beta-D-Glucose 6-phosphate | cytosol | 5.4.2.2, 2.7.5.1 | MAGs_co_7478_fna15_1874_3337 | -
D-Ribose 1,5-phosphomutase | Ribose 1-phosphate ⇌ alpha-D-Ribose 5-phosphate | cytosol | 5.4.2.2, 2.7.5.1 | MAGs_co_7478_fna15_1874_3337 | -